Sphingolipid metabolism in Lacticaseibacillus casei LOCK919
Subsystem of Lactobacillus casei LOCK919 (Tjmoutinho/Lactobacillus), a genome-scale metabolic model of Lacticaseibacillus casei LOCK919. It holds 4 reactions and 5 genes.
The model file names no subsystems; reactions are grouped by the subsystem or pathway that their identifiers have in BiGG, VMH, KEGG or MetaCyc, so a group may be only a fragment of its pathway.

reaction | equation | compartment | EC | gene rule | PMID
rxn11567_c: beta-D-Galactosyl-1,4-beta-D-glucosylceramide galactohydrolase | H2O + LacCer <=> Galactose + Glucocerebroside | cytosol | 3.2.1.23 | 1318635_._3_._peg_._307 | -
rxn02409_c: beta-D-Galactosyl-1,4-beta-D-glucosylceramide galactohydrolase | H2O + LacCer <=> beta D-Galactose + Glucocerebroside | cytosol | 3.2.1.23 | 1318635_._3_._peg_._307 | -
rxn01844_c: Sphingomyelin cholinephosphohydrolase | H2O + Sphingomyelin <=> H+ + Ceramide + Phosphocholine | cytosol | 3.1.4.12 | 1318635_._3_._peg_._1490 | -
rxn02821_c: Acylneuraminyl hydrolase | Neu5Ac + Cerebroside <=> H2O + GM4 | cytosol | 3.2.1.18 | 1318635_._3_._peg_._2820 or 1318635_._3_._peg_._540 or 1318635_._3_._peg_._797 | -